105841.0 (lanl/friendlyNets): Galactose metabolism
Organism: Anaerostipes caccae
16 reactions and 81 genes.
The model file names no subsystems; reactions are grouped by the subsystem or pathway that their identifiers have in BiGG, VMH, KEGG or MetaCyc, so a group may be only a fragment of its pathway.

1. UDPglucose 4-epimerase (rxn00214_c0), EC 5.1.3.2
   UDP-glucose <=> UDP-galactose  (cytosol)
   Genes: UBS41574.1

2. UDP-D-galactopyranose furanomutase (rxn00358_c0), EC 5.4.99.9
   UDP-galactose <=> UDP-D-galacto-1,4-furanose  (cytosol)
   Genes: UBS42807.1

3. UDPglucose:alpha-D-galactose-1-phosphate uridylyltransferase (rxn00701_c0), EC 2.7.7.12
   UDP-glucose + D-Galactose 1-phosphate <=> UDP-galactose + Glucose-1-phosphate  (cytosol)
   Genes: UBS41573.1

4. Protein-N(pai)-phosphohistidine:sugar N(pai)-phosphotransferase (rxn06934_c0), EC 2.7.1.69
   Dulcose + Protein N-pros-phosphohistidine <=> Galactitol 1-phosphate + Protein histidine  (cytosol)
   Genes: UBS41355.1 or UBS41301.1 or UBS41719.1 or UBS43751.1 or UBS41211.1 or UBS43813.1 or UBS41554.1 or UBS42350.1 or UBS43597.1 or UBS41979.1 or UBS43752.1 or UBS43779.1 or UBS43991.1 or UBS43814.1 or UBS43459.1 or UBS42994.1 or UBS43668.1 or UBS41299.1 or UBS44193.1 or UBS41155.1 or UBS43598.1 or UBS44054.1 or UBS41210.1 or UBS41716.1 or UBS43482.1 or UBS41551.1 or UBS42353.1 or UBS41979.1 or UBS42992.1 or UBS41791.1 or UBS43480.1 or UBS41884.1 or UBS43989.1 or UBS41891.1 or UBS41152.1 or UBS41718.1 or UBS43596.1 or UBS41984.1 or UBS41979.1 or UBS42991.1 or UBS43301.1 or UBS43378.1 or UBS42351.1 or UBS43988.1 or UBS41552.1 or UBS41153.1 or UBS43479.1 or UBS41793.1 or UBS41885.1 or UBS41081.1 or UBS44057.1 or UBS41151.1 or UBS43303.1 or UBS41888.1 or UBS43481.1 or UBS42352.1 or UBS43990.1 or UBS41795.1 or UBS41553.1 or UBS44055.1 or UBS41079.1 or UBS42993.1

5. Galactitol-1-phosphate:NAD oxidoreductase (rxn03856_c0), EC 1.1.1.-, 1.1.1.251
   NAD + Galactitol 1-phosphate <=> NADH + H+ + D-Tagatose 6-phosphate  (cytosol)
   Genes: UBS41120.1 or UBS41555.1 or UBS44231.1 or UBS41308.1 or UBS44200.1 or UBS41557.1 or UBS41890.1 or UBS41119.1

6. ATP:D-tagatose-6-phosphate 1-phosphotransferase (rxn02314_c0), EC 2.7.1.11, 2.7.1.144, 2.7.1.56
   D-Tagatose 6-phosphate + ATP => D-Tagatose 1,6-biphosphate + ADP + H+  (cytosol)
   Genes: UBS43368.1

7. D-tagatose 1,6-bisphosphate D-glyceraldehyde-3-phosphate-lyase (glycerone-phosphate-forming) (rxn00787_c0), EC 4.1.2.40
   D-Tagatose 1,6-biphosphate <=> Glycerone-phosphate + Glyceraldehyde3-phosphate  (cytosol)
   Genes: UBS41312.1 or UBS43473.1 or UBS42990.1 or UBS44240.1

8. N-Acetyl-D-galactosamine 6-phosphate amidohydrolase (rxn03504_c0), EC 3.5.1.25
   N-Acetyl-D-galactosamine 6-phosphate + H2O <=> D-Galactosamine 6-phosphate + Acetate  (cytosol)
   Genes: UBS42039.1

9. a-galactosidase (stachyose) (rxn02596_c0), EC 3.2.1.22
   Stachyose + H2O => Galactose + Melitose  (cytosol)
   Genes: UBS42080.1

10. melibiose galactohydrolase (rxn00817_c0), EC 3.2.1.22
   H2O + Melibiose <=> Galactose + D-Glucose  (cytosol)
   Genes: UBS42080.1

11. ATP:D-galactose 1-phosphotransferase (rxn00808_c0), EC 2.7.1.6
   ATP + Galactose => ADP + H+ + D-Galactose 1-phosphate  (cytosol)
   Genes: UBS41571.1

12. UTP:alpha-D-galactose-1-phosphate uridylyltransferase (rxn00355_c0), EC 2.7.7.10
   D-Galactose 1-phosphate + UTP => PPi + UDP-galactose  (cytosol)
   Genes: UBS41573.1

13. Raffinose galactohydrolase (rxn00818_c0), EC 3.2.1.22
   Melitose + H2O => Sucrose + Galactose  (cytosol)
   Genes: UBS42080.1

14. sucrose glucohydrolase (rxn00575_c0), EC 3.2.1.10, 3.2.1.20, 3.2.1.48
   Sucrose + H2O => D-Glucose + D-Fructose  (cytosol)
   Genes: UBS41783.1

15. Raffinose fructohydrolase (rxn01737_c0), EC 3.2.1.26
   H2O + Melitose => D-Fructose + Melibiose  (cytosol)
   Genes: UBS42258.1

16. rxn03838 (rxn03838_c0), EC 3.2.1.22
   Manninotriose + H2O => Galactose + Melibiose  (cytosol)
   Genes: UBS42080.1

Genes: UBS43368.1, UBS41574.1, UBS41312.1, UBS43473.1, UBS42990.1, UBS44240.1, UBS41783.1, UBS42807.1, UBS41355.1, UBS41301.1, UBS41719.1, UBS43751.1, UBS41211.1, UBS43813.1, UBS41554.1, UBS42350.1, UBS43597.1, UBS41979.1, UBS43752.1, UBS43779.1, UBS43991.1, UBS43814.1, UBS43459.1, UBS42994.1, UBS43668.1, UBS41299.1, UBS44193.1, UBS41155.1, UBS43598.1, UBS44054.1, UBS41210.1, UBS41716.1, UBS43482.1, UBS41551.1, UBS42353.1, UBS42992.1, UBS41791.1, UBS43480.1, UBS41884.1, UBS43989.1, UBS41891.1, UBS41152.1, UBS41718.1, UBS43596.1, UBS41984.1, UBS42991.1, UBS43301.1, UBS43378.1, UBS42351.1, UBS43988.1, UBS41552.1, UBS41153.1, UBS43479.1, UBS41793.1, UBS41885.1, UBS41081.1, UBS44057.1, UBS41151.1, UBS43303.1, UBS41888.1, UBS43481.1, UBS42352.1, UBS43990.1, UBS41795.1, UBS41553.1, UBS44055.1, UBS41079.1, UBS42993.1, UBS42080.1, UBS41120.1, UBS41555.1, UBS44231.1, UBS41308.1, UBS44200.1, UBS41557.1, UBS41890.1, UBS41119.1, UBS41573.1, UBS42039.1, UBS42258.1, UBS41571.1